Amino sugar and nucleotide sugar metabolism in Mycoplasma capricolum subsp. capricolum (strain California kid / ATCC 27343 / NCTC 10154)
Subsystem of Path2Models BMID000000141063, a genome-scale metabolic model of Mycoplasma capricolum subsp. capricolum (strain California kid / ATCC 27343 / NCTC 10154). It holds 13 reactions and 16 genes.
The model assigns no subsystems; reactions are grouped by the KEGG pathway of their KEGG reaction, so a group may be only a fragment of its pathway. Arrows are two-way because the pipeline did not curate directions.

1. UTP:alpha-D-glucose-1-phosphate uridylyltransferase, EC 2.7.7.9
   H(+) + diphosphate(3-) + UDP-D-glucose(2-) ⇌ H(+) + UTP (3-) + alpha-D-glucose 1-phosphate(2-)  (intracellular)
   Genes: MCAP_RS00340
   KEGG R00289

2. D-mannose 6-phosphate 1,6-phosphomutase, EC 5.4.2.8
   alpha-D-mannose 1-phosphate(2-) ⇌ D-mannopyranose 6-phosphate(2-)  (intracellular)
   Genes: MCAP_RS03795
   KEGG R01818

3. D-mannose-6-phosphate aldose-ketose-isomerase, EC 5.3.1.8
   beta-D-fructofuranose 6-phosphate(2-) ⇌ D-mannopyranose 6-phosphate(2-)  (intracellular)
   Genes: MCAP_RS02400
   KEGG R00772, R01819

4. N-Acetyl-D-glucosamine-6-phosphate amidohydrolase, EC 3.5.1.25
   H2O + N-acetyl-D-glucosamine 6-phosphate ⇌ acetate + 2-ammonio-2-deoxy-D-glucopyranose 6-phosphate(1-)  (intracellular)
   Genes: nagA
   KEGG R02059

5. D-glucosamine-6-phosphate aminohydrolase (ketol isomerizing), EC 3.5.99.6
   H2O + 2-ammonio-2-deoxy-D-glucopyranose 6-phosphate(1-) ⇌ NH4(+) + beta-D-fructofuranose 6-phosphate(2-)  (intracellular)
   Genes: MCAP_RS00650 or nagB
   KEGG R00765

6. alpha-D-Glucose 6-phosphate ketol-isomerase, EC 5.3.1.9
   beta-D-fructofuranose 6-phosphate(2-) ⇌ alpha-D-glucose 6-phosphate(2-)  (intracellular)
   Genes: MCAP_RS02350
   KEGG R02740

7. Protein-N(pai)-phosphohistidine:sugar N(pai)-phosphotransferase, EC 2.7.1.69
   2 H(+) + alpha-D-glucose 6-phosphate(2-) + Protein histidine ⇌ D-glucopyranose + Protein N(pi)-phospho-L-histidine  (intracellular)
   Genes: MCAP_RS00485 or MCAP_RS00785 or MCAP_RS01180 or MCAP_RS03920 or MCAP_RS03940 or MCAP_RS04225
   KEGG R02738

8. Protein-N(pai)-phosphohistidine:sugar N(pai)-phosphotransferase, EC 2.7.1.69
   2 H(+) + N-acetyl-beta-muramate 6-phosphate + Protein histidine ⇌ N-acetylmuramate + Protein N(pi)-phospho-L-histidine  (intracellular)
   Genes: MCAP_RS00485 or MCAP_RS01180
   KEGG R08559

9. Protein-N(pai)-phosphohistidine:sugar N(pai)-phosphotransferase, EC 2.7.1.69
   2 H(+) + N-acetyl-D-glucosamine 6-phosphate + Protein histidine ⇌ N-acetyl-D-glucosamine + Protein N(pi)-phospho-L-histidine  (intracellular)
   Genes: MCAP_RS00655
   KEGG R05199

10. L-glutamine:D-fructose-6-phosphate isomerase (deaminating), EC 2.6.1.16
   L-glutamine zwitterion + beta-D-fructofuranose 6-phosphate(2-) ⇌ 2-ammonio-2-deoxy-D-glucopyranose 6-phosphate(1-) + L-glutamate  (intracellular)
   Genes: MCAP_RS00650 or nagB
   KEGG R00768

11. acetyl-CoA:D-glucosamine-6-phosphate N-acetyltransferase, EC 2.3.1.4
   H(+) + CoA + N-acetyl-D-glucosamine 6-phosphate ⇌ acetyl-CoA(4-) + 2-ammonio-2-deoxy-D-glucopyranose 6-phosphate(1-)  (intracellular)
   Genes: nagA
   KEGG R02058

12. N-Acetyl-D-glucosamine 6-phosphate 2-epimerase, EC 5.1.3.9
   N-acetyl-D-glucosamine 6-phosphate ⇌ N-acetyl-D-mannosamine-6-phosphate  (intracellular)
   Genes: MCAP_RS02120
   KEGG R02087

13. D-Mannitol:NAD+ 2-oxidoreductase, EC 4.1.3.3
   pyruvate + N-acetyl-alpha-D-mannosamine ⇌ N-acetylneuraminate  (intracellular)
   Genes: MCAP_RS02100
   KEGG R01811